One subsystem of Bordetella pertussis Tohama I (ModelSEED/ProjectNotebooks), a genome-scale metabolic model of Bordetella pertussis Tohama I: 37 reactions and 30 genes.
The model file names no subsystems; reactions are grouped by the subsystem or pathway that their identifiers have in BiGG, VMH, KEGG or MetaCyc, so a group may be only a fragment of its pathway.

reaction | equation | compartment | EC | gene rule | PMID
5-Phosphoribosylamine:pyrophosphate phosphoribosyltransferase | L-Glutamine + PRPP + H2O => PPi + 5-Phosphoribosylamine + L-Glutamate | cytosol | 2.4.2.14 | peg_1235 | -
5-Phospho-D-ribosylamine:glycine ligase (ADP-forming) | 5-Phosphoribosylamine + ATP + Glycine => GAR + H+ + Phosphate + ADP | cytosol | 6.3.4.13 | peg_2021 | -
ATP:GTP 3'-pyrophosphotransferase | GTP + ATP <=> AMP + Guanosine 5'-triphosphate,3'-diphosphate | cytosol | 2.7.6.5 | peg_1387 or peg_3170 | -
ATP:nucleoside-diphosphate phosphatransferase | ATP + IDP <=> ADP + ITP | cytosol | 2.7.4.6 | peg_1924 | -
1-(5-Phospho-D-ribosyl)-5-amino-4-imidazolecarboxylate carboxy-lyase | H+ + 5'-Phosphoribosyl-4-carboxy-5-aminoimidazole => CO2 + AIR | cytosol | 4.1.1.21 | peg_1340 and peg_1339 | -
2-(Formamido)-N1-(5-phosphoribosyl)acetamidine cyclo-ligase | ATP + 5'-Phosphoribosylformylglycinamidine <=> AIR + H+ + Phosphate + ADP | cytosol | 6.3.3.1 | peg_207 | -
ADPribose ribophosphohydrolase | ADPribose + H2O => AMP + ribose-5-phosphate | cytosol | 3.6.1.-, 3.6.1.13, 3.6.1.21 | peg_1046 | -
AMP phosphoribohydrolase | AMP + H2O <=> ribose-5-phosphate + Adenine | cytosol | 3.2.2.4 | peg_1394 | -
AMP:pyrophosphate phosphoribosyltransferase | PRPP + Adenine => PPi + AMP | cytosol | 2.4.2.7, 2.4.2.8 | peg_227 | -
(S)-Ureidoglycolate:NADP+ oxidoreductase | NADP + Ureidoglycolate <=> NADPH + H+ + Oxalurate | cytosol | 1.1.1.154 | peg_2222 | -
(S)-Ureidoglycolate:NAD+ oxidoreductase | NAD + Ureidoglycolate <=> NADH + H+ + Oxalurate | cytosol | 1.1.1.154, 1.1.1.350 | peg_2222 | -
Urea amidohydrolase | Urea + 2 H+ + H2O => CO2 + 2 NH3 | cytosol | 3.5.1.5 | peg_2801 and peg_2804 and peg_2802 | -
ATP:sulfate adenylyltransferase | Sulfate + ATP + H+ <=> PPi + APS | cytosol | 2.7.7.4 | peg_847 | -
IMP 1,2-hydrolase (decyclizing) | H2O + IMP <=> FAICAR | cytosol | 2.1.2.3, 3.5.4.10 | peg_3013 | -
10-Formyltetrahydrofolate:5'-phosphoribosyl-5-amino-4- | 10-Formyltetrahydrofolate + AICAR <=> Tetrahydrofolate + FAICAR | cytosol | 2.1.2.3 | peg_3013 | -
IMP:NAD+ oxidoreductase | NAD + H2O + IMP <=> NADH + XMP + H+ | cytosol | 1.1.1.205 | peg_2320 or peg_947 | -
Xanthosine-5'-phosphate:L-glutamine amido-ligase (AMP-forming) | L-Glutamine + ATP + XMP + H2O => PPi + AMP + GMP + L-Glutamate + H+ | cytosol | 6.3.5.2 | peg_2319 | -
ATP:(d)GMP phosphotransferase | GMP + ATP <=> GDP + ADP | cytosol | 2.7.4.8 | peg_1389 | -
IMP:L-aspartate ligase (GDP-forming) | GTP + L-Aspartate + IMP => GDP + Adenylosuccinate + 2 H+ + Phosphate | cytosol | 6.3.4.4 | peg_1910 | -
N6-(1,2-Dicarboxyethyl)AMP AMP-lyase | Adenylosuccinate <=> AMP + Fumarate | cytosol | 4.3.2.2 | peg_2547 | -
1-(5'-Phosphoribosyl)-5-amino-4-(N-succinocarboxamide)-imidazole | SAICAR <=> Fumarate + AICAR | cytosol | 4.3.2.2 | peg_2547 | -
Ribonucleotide reductase: GDP | GDP + trdrd => trdox + H2O + dGDP | cytosol | 1.17.4.1 | peg_2632 and peg_2633 | -
ATP:(d)GMP phosphotransferase | ATP + dGMP <=> ADP + dGDP | cytosol | 2.7.4.12, 2.7.4.8 | peg_1389 | -
ATP:nucleoside-diphosphate phosphatransferase | ATP + dGDP <=> dGTP + ADP | cytosol | 2.7.4.6 | peg_1924 | -
dGTP triphosphohydrolase | dGTP + H2O <=> Deoxyguanosine + Triphosphate + H+ | cytosol | 3.1.5.1 | peg_3236 | -
Ribonucleotide reductase: ADP | trdrd + ADP => dADP + trdox + H2O | cytosol | 1.17.4.1 | peg_2632 and peg_2633 | -
ATP:nucleoside-diphosphate phosphatransferase | dADP + ATP <=> dATP + ADP | cytosol | 2.7.4.6 | peg_1924 | -
ATP:AMP phosphotransferase | ATP + dAMP <=> dADP + ADP | cytosol | 2.7.4.11, 2.7.4.3 | peg_2446 | -
5'-Phosphoribosylformylglycinamide:L-glutamine amido-ligase | N-Formyl-GAR + L-Glutamine + ATP + H2O => L-Glutamate + 5'-Phosphoribosylformylglycinamidine + H+ + Phosphate + ADP | cytosol | 6.3.5.3 | peg_2354 | -
ATP:nucleoside-diphosphate phosphatransferase | GDP + ATP <=> GTP + ADP | cytosol | 2.7.4.6 | peg_1924 | -
Guanosine-3',5'-bis(diphosphate) 3'-pyrophosphohydrolase | Guanosine 3',5'-bis(diphosphate) + H2O => PPi + GDP | cytosol | 3.1.7.2 | peg_1387 | -
1-(5-Phosphoribosyl)-5-amino-4-carboxyimidazole:L-aspartate ligase | ATP + L-Aspartate + 5'-Phosphoribosyl-4-carboxy-5-aminoimidazole => 2 H+ + Phosphate + ADP + SAICAR | cytosol | 6.3.2.6 | peg_1334 | -
ATP phosphohydrolase (protein-secreting) | ATP + H2O => H+ + Phosphate + ADP | cytosol | 3.6.1.15, 3.6.1.3, 3.6.1.5 | none (spontaneous) | -
P1,P4-Bis(5'-nucleosyl)-tetraphosphate nucleotidebisphosphohydrolase | H2O + AppppA => 2 ADP | cytosol | 3.6.1.41 | peg_278 | -
ATP:AMP phosphotransferase | AMP + ATP <=> 2 ADP | cytosol | 2.7.4.3 | peg_2446 | -
rxn04457 | 5-Hydroxy-2-oxo-4-ureido-2,5-dihydro-1H-imidazole-5-carboxylate + H+ => CO2 + (R)-Allantoin | cytosol | - | none (spontaneous) | -
rxn04456 | 5-Hydroxy-2-oxo-4-ureido-2,5-dihydro-1H-imidazole-5-carboxylate + H+ => (S)(+)-Allantoin_C4H6N4O3 + CO2 | cytosol | 4.1.1.- | none (spontaneous) | -

Genes: peg_2319, peg_1235, peg_1387, peg_3170, peg_1924, peg_207, peg_1340, peg_1339, peg_1046, peg_2222, peg_2801, peg_2804, peg_2802, peg_1394, peg_847, peg_227, peg_3013, peg_2320, peg_947, peg_1910, peg_2632, peg_2633, peg_2354, peg_2547, peg_1389, peg_2446, peg_3236, peg_2021, peg_1334, peg_278

Subsystem: Purine metabolism